One subsystem of 2702.181 (emmamglass/bacterialvaginosis_interactions), a genome-scale metabolic model of Gardnerella vaginalis: 33 reactions and 7 genes.
The model file names no subsystems; reactions are grouped by the subsystem or pathway that their identifiers have in BiGG, VMH, KEGG or MetaCyc, so a group may be only a fragment of its pathway.
The model names genes by KEGG entries, such as gva:HMPREF0424_0860. These are probably homologs, not this organism's own genes.

1. Acyl-Coenzyme A Ligase, EC 6.2.1.3
   Palmitate + ATP + CoA => Palmitoyl-CoA + PPi + AMP + H+  (cytosol)
   Genes: gva:HMPREF0424_0860 or gva:HMPREF0424_0812 or gva:HMPREF0424_0949

2. 3-Oxo-Dodecanoyl-[Acyl-Carrier Protein] Reductase, EC 1.1.1.100, 2.3.1.85, 2.3.1.86
   D-3-Hydroxydodecanoyl-[acp] + NADP <=> 3-oxododecanoyl-acp + NADPH  (cytosol)
   Genes: gva:HMPREF0424_1197 or gvh:HMPREF9231_0305

3. 3-oxo-dodecanoyl-[acyl-carrier protein] synthase, EC 2.3.1.179, 2.3.1.180, 2.3.1.41
   Decanoyl-ACP + Malonyl-acyl-carrierprotein- <=> CO2 + 3-oxododecanoyl-acp + ACP  (cytosol)
   Genes: gva:HMPREF0424_1197 or gvh:HMPREF9231_0305

4. 3-oxoacyl-[acyl-carrier-protein] synthase, EC 2.3.1.179, 2.3.1.180, 2.3.1.41
   Myristoyl-ACP + Malonyl-acyl-carrierprotein- <=> 3-oxohexadecanoyl-acp + ACP + CO2  (cytosol)
   Genes: gva:HMPREF0424_1197 or gvh:HMPREF9231_0305

5. (3R)-3-Hydroxypalmitoyl-[acyl-carrier-protein]:NADP+ oxidoreductase, EC 1.1.1.100, 2.3.1.85, 2.3.1.86
   R-3-hydroxypalmitoyl-acyl-carrierprotein- + NADP + 2 H+ <=> NADPH + 3-oxohexadecanoyl-acp  (cytosol)
   Genes: gva:HMPREF0424_1197 or gvh:HMPREF9231_0305

6. Acetoacetyl-[Acyl-Carrier Protein] Synthase, EC 2.3.1.179, 2.3.1.180, 2.3.1.41
   Acetyl-ACP + Malonyl-acyl-carrierprotein- <=> Acetoacetyl-ACP + CO2 + ACP  (cytosol)
   Genes: gva:HMPREF0424_1197 or gvh:HMPREF9231_0305

7. (3R)-3-Hydroxybutanoyl-[acyl-carrier protein]:NADP+ oxidoreductase, EC 1.1.1.100, 2.3.1.85, 2.3.1.86
   (R)-3-Hydroxybutanoyl-[acyl-carrier protein] + NADP <=> NADPH + Acetoacetyl-ACP  (cytosol)
   Genes: gva:HMPREF0424_1197 or gvh:HMPREF9231_0305

8. 3-Oxoacyl-[Acyl-Carrier-Protein] Synthase Homolog, EC 2.3.1.-, 2.3.1.179, 2.3.1.41
   hexadecanoyl-acp + H+ + Malonyl-acyl-carrierprotein- <=> 3-Oxostearoyl-[acp] + CO2 + ACP  (cytosol)
   Genes: gva:HMPREF0424_1197 or gvh:HMPREF9231_0305

9. Beta-Ketoacyl-Acp Synthetase, EC 2.3.1.179, 2.3.1.180, 2.3.1.41
   Dodecanoyl-ACP + Malonyl-acyl-carrierprotein- <=> CO2 + 3-oxotetradecanoyl-acp + ACP  (cytosol)
   Genes: gva:HMPREF0424_1197 or gvh:HMPREF9231_0305

10. 3-Oxo-Meristoyl-[Acyl-Carrier Protein] Reductase, EC 1.1.1.100, 2.3.1.85, 2.3.1.86
   HMA + NADP <=> 3-oxotetradecanoyl-acp + NADPH  (cytosol)
   Genes: gva:HMPREF0424_1197 or gvh:HMPREF9231_0305

11. FabD, EC 2.3.1.39, 2.3.1.85, 2.3.1.86
   Malonyl-CoA + H+ + ACP <=> CoA + Malonyl-acyl-carrierprotein-  (cytosol)
   Genes: gva:HMPREF0424_1197 or gvh:HMPREF9231_0305

12. 3-oxo-decanoyl-[acyl-carrier protein] synthase, EC 2.3.1.179, 2.3.1.180, 2.3.1.41
   Octanoyl-ACP + Malonyl-acyl-carrierprotein- <=> 3-oxodecanoyl-acp + CO2 + ACP  (cytosol)
   Genes: gva:HMPREF0424_1197 or gvh:HMPREF9231_0305

13. (3R)-3-Hydroxydecanoyl-[acyl-carrier-protein]:NADP+ oxidoreductase, EC 1.1.1.100, 2.3.1.85, 2.3.1.86
   (R)-3-Hydroxydecanoyl-[acyl-carrier protein] + NADP <=> NADPH + H+ + 3-oxodecanoyl-acp  (cytosol)
   Genes: gva:HMPREF0424_1197 or gvh:HMPREF9231_0305

14. 3-oxoacyl-[acyl-carrier-protein] synthase III, beta-ketoacyl-ACP synthase III / 3-ketoacyl-acyl carrier protein synthase III (KAS III), EC 2.3.1.179, 2.3.1.180, 2.3.1.38
   Acetyl-CoA + ACP <=> CoA + Acetyl-ACP  (cytosol)
   Genes: gva:HMPREF0424_1197 or gvh:HMPREF9231_0305

15. 3-oxo-hexanoyl-[acyl-carrier protein] synthase, EC 2.3.1.179, 2.3.1.180, 2.3.1.41
   Butyryl-ACP + Malonyl-acyl-carrierprotein- <=> 3-Oxohexanoyl-[acp] + CO2 + ACP  (cytosol)
   Genes: gva:HMPREF0424_1197 or gvh:HMPREF9231_0305

16. 3-Hydroxyhexanoyl-[Acyl-Carrier Protein] Reductase, EC 1.1.1.100, 2.3.1.85, 2.3.1.86
   NADP + D-3-Hydroxyhexanoyl-[acp] <=> NADPH + 3-Oxohexanoyl-[acp]  (cytosol)
   Genes: gva:HMPREF0424_1197 or gvh:HMPREF9231_0305

17. 3-oxo-octanoyl-[acyl-carrier protein] synthase, EC 2.3.1.179, 2.3.1.180, 2.3.1.41
   H+ + Hexanoyl-ACP + Malonyl-acyl-carrierprotein- <=> CO2 + 3-oxooctanoyl-acp + ACP  (cytosol)
   Genes: gva:HMPREF0424_1197 or gvh:HMPREF9231_0305

18. (3R)-3-Hydroxyoctanoyl-[acyl-carrier-protein]:NADP+ oxidoreductase, EC 1.1.1.100, 2.3.1.85, 2.3.1.86
   (R)-3-Hydroxyoctanoyl-[acyl-carrier protein] + NADP <=> 3-oxooctanoyl-acp + NADPH + H+  (cytosol)
   Genes: gva:HMPREF0424_1197 or gvh:HMPREF9231_0305

19. Trans Dodec-2-Enoyl-[Acp] Reductase, EC 1.3.1.9, 2.3.1.86
   Dodecanoyl-ACP + NAD <=> (2E)-Dodecenoyl-[acp] + NADH + 2 H+  (cytosol)
   Genes: gva:HMPREF0424_1197 or gvh:HMPREF9231_0305 or scg:SCI_0318

20. Fatty-Acid Synthase, EC 2.3.1.85, 2.3.1.86, 4.2.1.58
   D-3-Hydroxydodecanoyl-[acp] <=> H2O + (2E)-Dodecenoyl-[acp]  (cytosol)
   Genes: gva:HMPREF0424_1197 or gvh:HMPREF9231_0305

21. 2enoyl-acp reductase (c10:0), EC 1.3.1.9, 2.3.1.86
   Decanoyl-ACP + NAD <=> (2E)-Decenoyl-[acp] + NADH + 2 H+  (cytosol)
   Genes: gva:HMPREF0424_1197 or gvh:HMPREF9231_0305 or scg:SCI_0318

22. Fatty-Acid Synthase, EC 2.3.1.85, 2.3.1.86, 4.2.1.58
   (R)-3-Hydroxydecanoyl-[acyl-carrier protein] <=> H2O + H+ + (2E)-Decenoyl-[acp]  (cytosol)
   Genes: gva:HMPREF0424_1197 or gvh:HMPREF9231_0305

23. Fatty-Acid Synthase, EC 2.3.1.85, 2.3.1.86, 4.2.1.58
   (R)-3-Hydroxyoctanoyl-[acyl-carrier protein] <=> (2E)-Octenoyl-[acp] + H2O  (cytosol)
   Genes: gva:HMPREF0424_1197 or gvh:HMPREF9231_0305

24. Trans Oct-2-Enoyl-[Acp] Reductase, EC 1.3.1.9, 2.3.1.86
   Octanoyl-ACP + NAD <=> NADH + H+ + (2E)-Octenoyl-[acp]  (cytosol)
   Genes: gva:HMPREF0424_1197 or gvh:HMPREF9231_0305 or scg:SCI_0318

25. Fatty-Acid Synthase, EC 2.3.1.85, 2.3.1.86, 4.2.1.59
   HMA <=> (2E)-Tetradecenoyl-[acp] + H2O  (cytosol)
   Genes: gva:HMPREF0424_1197 or gvh:HMPREF9231_0305

26. C-acyltransferase(decarboxylating, oxoacyl- and enoyl-reducing), EC 1.3.1.9, 2.3.1.86
   NAD + Myristoyl-ACP <=> NADH + 2 H+ + (2E)-Tetradecenoyl-[acp]  (cytosol)
   Genes: gva:HMPREF0424_1197 or gvh:HMPREF9231_0305 or scg:SCI_0318

27. 2enoyl-acp reductase (c16:0), EC 1.3.1.9, 2.3.1.86
   NAD + hexadecanoyl-acp <=> (2E)-Hexadecenoyl-[acp] + NADH + H+  (cytosol)
   Genes: gva:HMPREF0424_1197 or gvh:HMPREF9231_0305 or scg:SCI_0318

28. Fatty-Acid Synthase, EC 2.3.1.85, 2.3.1.86, 4.2.1.61
   2 H+ + R-3-hydroxypalmitoyl-acyl-carrierprotein- <=> H2O + (2E)-Hexadecenoyl-[acp]  (cytosol)
   Genes: gva:HMPREF0424_1197 or gvh:HMPREF9231_0305

29. Trans Hex-2-Enoyl-[Acp]-Reductase, EC 1.3.1.9, 2.3.1.86
   Hexanoyl-ACP + NAD <=> (2E)-Hexenoyl-[acp] + NADH + H+  (cytosol)
   Genes: gva:HMPREF0424_1197 or gvh:HMPREF9231_0305 or scg:SCI_0318

30. Fatty-Acid Synthase, EC 2.3.1.85, 2.3.1.86, 4.2.1.58
   D-3-Hydroxyhexanoyl-[acp] <=> H2O + (2E)-Hexenoyl-[acp]  (cytosol)
   Genes: gva:HMPREF0424_1197 or gvh:HMPREF9231_0305

31. 2enoyl-acp reductase (c4:0), EC 1.3.1.9, 2.3.1.86
   Butyryl-ACP + NAD <=> But-2-enoyl-[acyl-carrier protein] + NADH + 2 H+  (cytosol)
   Genes: gva:HMPREF0424_1197 or gvh:HMPREF9231_0305 or scg:SCI_0318

32. Crotonoyl-[Acyl-Carrier-Protein] Hydratase, EC 4.2.1.58
   (R)-3-Hydroxybutanoyl-[acyl-carrier protein] <=> H2O + But-2-enoyl-[acyl-carrier protein]  (cytosol)
   Genes: gva:HMPREF0424_1197 or gvh:HMPREF9231_0305

33. ACCOACr, EC 6.4.1.2
   ATP + Acetyl-CoA + H2CO3 => ADP + Phosphate + H+ + Malonyl-CoA  (cytosol)
   Genes: gva:HMPREF0424_1199

Subsystem: Fatty acid biosynthesis